Biosynthesis of nucleotide sugars - Alteromonas stellipolaris LMG 21861
KEGG pathway asq01250
Organism: Alteromonas stellipolaris LMG 21861 (Prokaryotes > Bacteria > other Gammaproteobacteria > Alteromonas)
The steps and any description are KEGG's general ones. This genome's genes are matched to them by orthology.
Class: Pathway map

CMP-KDO biosynthesis, ribulose-5P => CMP-KDO (module M00063, complete in this genome):
(1) D-Ribulose 5-phosphate => D-Arabinose 5-phosphate. D-Arabinose 5-phosphate <=> D-Ribulose 5-phosphate (R01530, EC 5.3.1.13). Catalysed by arabinose-5-phosphate isomerase: AVL57_05105.
(2) D-Arabinose 5-phosphate => 3-Deoxy-D-manno-octulosonate 8-phosphate. 3-Deoxy-D-manno-octulosonate 8-phosphate + Orthophosphate <=> Phosphoenolpyruvate + D-Arabinose 5-phosphate + H2O (R03254, EC 2.5.1.55). Catalysed by 2-dehydro-3-deoxyphosphooctonate aldolase (KDO 8-P synthase): AVL57_08940.
(3) 3-Deoxy-D-manno-octulosonate 8-phosphate => 3-Deoxy-D-manno-octulosonate. 3-Deoxy-D-manno-octulosonate 8-phosphate + H2O <=> 3-Deoxy-D-manno-octulosonate + Orthophosphate (R03350, EC 3.1.3.45). Catalysed by 3-deoxy-D-manno-octulosonate 8-phosphate phosphatase (KDO 8-P phosphatase): AVL57_05100.
(4) 3-Deoxy-D-manno-octulosonate => CMP-3-deoxy-D-manno-octulosonate. CTP + 3-Deoxy-D-manno-octulosonate <=> Diphosphate + CMP-3-deoxy-D-manno-octulosonate (R03351, EC 2.7.7.38). Catalysed by 3-deoxy-manno-octulosonate cytidylyltransferase (CMP-KDO synthetase): AVL57_11685, AVL57_18535.

dTDP-L-Rha biosynthesis, Glc-1P => dTDP-L-Rha (module M00793, complete in this genome):
(1) D-Glucose 1-phosphate => dTDP-glucose. dTTP + D-Glucose 1-phosphate <=> Diphosphate + dTDP-glucose (R02328, EC 2.7.7.24). Catalysed by glucose-1-phosphate thymidylyltransferase: AVL57_18480.
(2) dTDP-glucose => dTDP-4-oxo-6-deoxy-D-glucose. dTDP-glucose <=> dTDP-4-oxo-6-deoxy-D-glucose + H2O (R06513, EC 4.2.1.46). Catalysed by dTDP-glucose 4,6-dehydratase: AVL57_18465.
(3) dTDP-4-oxo-6-deoxy-D-glucose <=> dTDP-4-dehydro-beta-L-rhamnose (R06514, EC 5.1.3.13). Catalysed by dTDP-4-dehydrorhamnose 3,5-epimerase: AVL57_18475.
(4) dTDP-4-dehydro-beta-L-rhamnose => dTDP-L-rhamnose. dTDP-L-rhamnose + NADP+ <=> dTDP-4-dehydro-beta-L-rhamnose + NADPH + H+ (R02777, EC 1.1.1.133). Catalysed by dTDP-4-dehydrorhamnose reductase: AVL57_18470.

UDP-GlcNAc biosynthesis, prokaryotes, Fru-6P => UDP-GlcNAc (module M00909, complete in this genome):
(1) D-Fructose 6-phosphate => D-Glucosamine 6-phosphate. L-Glutamine + D-Fructose 6-phosphate <=> L-Glutamate + D-Glucosamine 6-phosphate (R00768, EC 2.6.1.16). Catalysed by glutamine---fructose-6-phosphate transaminase (isomerizing): AVL57_20035.
(2) D-Glucosamine 6-phosphate => alpha-D-Glucosamine 1-phosphate. alpha-D-Glucosamine 1-phosphate <=> D-Glucosamine 6-phosphate (R02060, EC 5.4.2.10). Catalysed by phosphoglucosamine mutase: glmM (AVL57_07515).
(3) alpha-D-Glucosamine 1-phosphate => N-Acetyl-alpha-D-glucosamine 1-phosphate. Acetyl-CoA + alpha-D-Glucosamine 1-phosphate <=> CoA + N-Acetyl-alpha-D-glucosamine 1-phosphate (R05332, EC 2.3.1.157). Catalysed by bifunctional UDP-N-acetylglucosamine pyrophosphorylase / glucosamine-1-phosphate N-acetyltransferase: glmU (AVL57_20045).
(4) N-Acetyl-alpha-D-glucosamine 1-phosphate => UDP-N-acetyl-alpha-D-glucosamine. UTP + N-Acetyl-alpha-D-glucosamine 1-phosphate <=> Diphosphate + UDP-N-acetyl-alpha-D-glucosamine (R00416, EC 2.7.7.23). Catalysed by bifunctional UDP-N-acetylglucosamine pyrophosphorylase / glucosamine-1-phosphate N-acetyltransferase: glmU.

UDP-Glc biosynthesis, Glc => UDP-Glc (module M00549, complete in this genome):
(1) alpha-D-Glucose => alpha-D-Glucose 6-phosphate. ATP + alpha-D-Glucose <=> ADP + alpha-D-Glucose 6-phosphate (R01786, EC 2.7.1.2). Catalysed by glucokinase: glk (AVL57_12850).
(2) alpha-D-Glucose 6-phosphate => D-Glucose 1-phosphate. D-Glucose 1-phosphate <=> alpha-D-Glucose 6-phosphate (R00959, EC 5.4.2.2). Catalysed by phosphoglucomutase: AVL57_08870.
(3) D-Glucose 1-phosphate => UDP-glucose. UTP + D-Glucose 1-phosphate <=> Diphosphate + UDP-glucose (R00289, EC 2.7.7.9). Catalysed by UTP--glucose-1-phosphate uridylyltransferase: AVL57_05870.

UDP-Gal biosynthesis, Gal => UDP-Gal (module M00554, complete in this genome):
(1) alpha-D-Galactose => alpha-D-Galactose 1-phosphate. ATP + alpha-D-Galactose <=> ADP + alpha-D-Galactose 1-phosphate (R01092, EC 2.7.1.6). Catalysed by galactokinase: AVL57_02375.
(2) alpha-D-Galactose 1-phosphate => UDP-alpha-D-galactose. UDP-glucose + alpha-D-Galactose 1-phosphate <=> D-Glucose 1-phosphate + UDP-alpha-D-galactose (R00955, EC 2.7.7.12). Catalysed by UDPglucose--hexose-1-phosphate uridylyltransferase: AVL57_02370.

UDP-GlcA/GalA biosynthesis, UDP-Glc => UDP-GlcA => UDP-GalA (module M00999, complete in this genome):
(1) UDP-glucose => UDP-glucuronate. UDP-glucose + H2O + 2 NAD+ <=> UDP-glucuronate + 2 NADH + 2 H+ (R00286, EC 1.1.1.22). Catalysed by UDPglucose 6-dehydrogenase: AVL57_18460.
(2) UDP-glucuronate <=> UDP-D-galacturonate (R01385, EC 5.1.3.6). Catalysed by UDP-glucuronate 4-epimerase: AVL57_14860.

ADP-LDmanHep biosynthesis, sedoheptulose-7P => ADP-LDmanHep (module M00064, partly present):
(1) Sedoheptulose 7-phosphate <=> D-glycero-beta-D-manno-Heptose 7-phosphate (R05645, EC 5.3.1.28). Catalysed by D-sedoheptulose 7-phosphate isomerase: AVL57_16740.
(2) D-glycero-beta-D-manno-Heptose 7-phosphate => D-glycero-beta-D-manno-Heptose 1,7-bisphosphate. ATP + D-glycero-beta-D-manno-Heptose 7-phosphate <=> ADP + D-glycero-beta-D-manno-Heptose 1,7-bisphosphate (R05646, EC 2.7.1.167). Catalysed by D-beta-D-heptose 7-phosphate kinase / D-beta-D-heptose 1-phosphate adenosyltransferase: AVL57_15010.
(3) D-glycero-beta-D-manno-Heptose 1,7-bisphosphate => D-glycero-beta-D-manno-Heptose 1-phosphate. D-glycero-beta-D-manno-Heptose 1,7-bisphosphate + H2O <=> D-glycero-beta-D-manno-Heptose 1-phosphate + Orthophosphate (R05647, EC 3.1.3.82). Catalysed by D-glycero-D-manno-heptose 1,7-bisphosphate phosphatase: AVL57_11435.
(4) D-glycero-beta-D-manno-Heptose 1-phosphate => ADP-D-glycero-beta-D-manno-heptose. ATP + D-glycero-beta-D-manno-Heptose 1-phosphate <=> Diphosphate + ADP-D-glycero-beta-D-manno-heptose (R05644, EC 2.7.7.70). Catalysed by D-beta-D-heptose 7-phosphate kinase / D-beta-D-heptose 1-phosphate adenosyltransferase: AVL57_15010.
(5) ADP-D-glycero-beta-D-manno-heptose => ADP-L-glycero-beta-D-manno-heptose. Reaction R05176. No gene is listed for this step.

GDP-D-Rha4N biosynthesis, Fru-6P => GDP-D-Rha4N (module M01006, partly present):
(1) D-Fructose 6-phosphate <=> D-Mannose 6-phosphate. Reaction R00772. No gene is listed for this step.
(2) D-Mannose 6-phosphate <=> D-Mannose 1-phosphate (R01818, EC 5.4.2.8). Catalysed by phosphomannomutase: AVL57_11640.
(3) D-Mannose 1-phosphate => GDP-mannose. GTP + D-Mannose 1-phosphate <=> Diphosphate + GDP-mannose (R00885, EC 2.7.7.13). Catalysed by mannose-1-phosphate guanylyltransferase: cpsB (AVL57_08470), cpsB (AVL57_18570).
(4) GDP-mannose => GDP-4-dehydro-6-deoxy-D-mannose. GDP-mannose <=> GDP-4-dehydro-6-deoxy-D-mannose + H2O (R00888, EC 4.2.1.47). Catalysed by GDPmannose 4,6-dehydratase: AVL57_11090.
(5) GDP-4-dehydro-6-deoxy-D-mannose => GDP-4-amino-4,6-dideoxy-alpha-D-mannose. GDP-4-amino-4,6-dideoxy-alpha-D-mannose + 2-Oxoglutarate <=> GDP-4-dehydro-6-deoxy-D-mannose + L-Glutamate (R10460, EC 2.6.1.102). Catalysed by perosamine synthetase: AVL57_11085.

GDP-DDmanHep biosynthesis, sedoheptulose-7P => GDP-DDmanHep (module M01028, partly present):
(1) Sedoheptulose 7-phosphate <=> D-glycero-alpha-D-manno-Heptose 7-phosphate (R09769, EC 5.3.1.28). Catalysed by D-sedoheptulose 7-phosphate isomerase: AVL57_16740.
(2) D-glycero-alpha-D-manno-Heptose 7-phosphate => D-glycero-alpha-D-manno-Heptose 1,7-bisphosphate. Reaction R09770. No gene is listed for this step.
(3) D-glycero-alpha-D-manno-Heptose 1,7-bisphosphate => D-glycero-alpha-D-manno-Heptose 1-phosphate. D-glycero-alpha-D-manno-Heptose 1,7-bisphosphate + H2O <=> D-glycero-alpha-D-manno-Heptose 1-phosphate + Orthophosphate (R09771, EC 3.1.3.83). Catalysed by D-glycero-D-manno-heptose 1,7-bisphosphate phosphatase: AVL57_11435.
(4) D-glycero-alpha-D-manno-Heptose 1-phosphate => GDP-D-glycero-alpha-D-manno-heptose. Reaction R09772. No gene is listed for this step.

Further reactions:
- UDP-N-acetyl-alpha-D-glucosamine => UDP-N-acetyl-3-(1-carboxyvinyl)-D-glucosamine. Phosphoenolpyruvate + UDP-N-acetyl-alpha-D-glucosamine <=> UDP-N-acetyl-3-(1-carboxyvinyl)-D-glucosamine + Orthophosphate (R00660, EC 2.5.1.7). Catalysed by UDP-N-acetylglucosamine 1-carboxyvinyltransferase: AVL57_05145.
- Pseudaminic acid => CMP-pseudaminic acid. Pseudaminic acid + CTP <=> CMP-pseudaminic acid + Diphosphate (R09843, EC 2.7.7.81). Catalysed by pseudaminic acid cytidylyltransferase: AVL57_11015.
- UDP-N-acetyl-2-amino-2-deoxy-D-glucuronate => UDP-2-acetamido-2-deoxy-alpha-D-ribo-hex-3-uluronate. UDP-N-acetyl-2-amino-2-deoxy-D-glucuronate + NAD+ <=> UDP-2-acetamido-2-deoxy-alpha-D-ribo-hex-3-uluronate + NADH + H+ (R10140, EC 1.1.1.335). Catalysed by UDP-N-acetyl-2-amino-2-deoxyglucuronate dehydrogenase: AVL57_16025.
- 1,6-Anhydro-N-acetyl-beta-muramate => N-Acetylmuramic acid 6-phosphate. ATP + 1,6-Anhydro-N-acetyl-beta-muramate + H2O <=> ADP + N-Acetylmuramic acid 6-phosphate (R12755, EC 2.7.1.170). Catalysed by anhydro-N-acetylmuramic acid kinase: AVL57_16975.
- UDP-glucose <=> UDP-alpha-D-galactose (R00291, EC 5.1.3.2). Catalysed by UDP-glucose 4-epimerase: AVL57_05815.
- D-Glucose 1-phosphate => ADP-glucose. ATP + D-Glucose 1-phosphate <=> Diphosphate + ADP-glucose (R00948, EC 2.7.7.27). Catalysed by glucose-1-phosphate adenylyltransferase: glgC (AVL57_08330), AVL57_15295.
- alpha-D-Glucose 6-phosphate <=> D-Fructose 6-phosphate (R13199, EC 5.3.1.9). Catalysed by glucose-6-phosphate isomerase: AVL57_16590.
- D-Fructose => D-Fructose 6-phosphate. ATP + D-Fructose <=> ADP + D-Fructose 6-phosphate (R00760, EC 2.7.1.4). Catalysed by fructokinase: AVL57_19325.

Modules complete in this genome:
- CMP-KDO biosynthesis, ribulose-5P => CMP-KDO (M00063)
- UDP-Glc biosynthesis, Glc => UDP-Glc (M00549)
- UDP-Gal biosynthesis, Gal => UDP-Gal (M00554)
- dTDP-L-Rha biosynthesis, Glc-1P => dTDP-L-Rha (M00793)
- UDP-GlcNAc biosynthesis, prokaryotes, Fru-6P => UDP-GlcNAc (M00909)
- UDP-GlcA/GalA biosynthesis, UDP-Glc => UDP-GlcA => UDP-GalA (M00999)
